Cardiolipin Biosynthesis CL(i-13:0/16:0/17:0/i-22:0) (SMP0315367)

Organism: Mus musculus
Category: Metabolite Pathway / Metabolic

Description
Cardiolipin (CL) is an important component of the inner mitochondrial membrane where it constitutes about 20% of the total lipid composition. It is essential for the optimal function of numerous enzymes that are involved in mitochondrial energy metabolism (Wikipedia). Cardiolipin biosynthesis occurs mainly in the mitochondria, but there also exists an alternative synthesis route for CDP-diacylglycerol that takes place in the endoplasmic reticulum. This second route may supplement this pathway. All membrane-localized enzymes are coloured dark green in the image. First, dihydroxyacetone phosphate (or glycerone phosphate) from glycolysis is used by the cytosolic enzyme glycerol-3-phosphate dehydrogenase [NAD(+)] to synthesize sn-glycerol 3-phosphate. Second, the mitochondrial outer membrane enzyme glycerol-3-phosphate acyltransferase esterifies an acyl-group to the sn-1 position of sn-glycerol 3-phosphate to form 1-acyl-sn-glycerol 3-phosphate (lysophosphatidic acid or LPA). Third, the enzyme 1-acyl-sn-glycerol-3-phosphate acyltransferase converts LPA into phosphatidic acid (PA or 1,2-diacyl-sn-glycerol 3-phosphate) by esterifying an acyl-group to the sn-2 position of the glycerol backbone. PA is then transferred to the inner mitochondrial membrane to continue cardiolipin synthesis. Fourth, magnesium-dependent phosphatidate cytidylyltransferase catalyzes the conversion of PA into CDP-diacylglycerol. Fifth, CDP-diacylglycerol--glycerol-3-phosphate 3-phosphatidyltransferase synthesizes phosphatidylglycerophosphate (PGP). Sixth, phosphatidylglycerophosphatase and protein-tyrosine phosphatase dephosphorylates PGP to form phosphatidylglycerol (PG). Last, cardiolipin synthase catalyzes the synthesis of cardiolipin by transferring a phosphatidyl group from a second CDP-diacylglycerol to PG. It requires a divalent metal cation cofactor.

Reactions among these elements
1. Dihydroxyacetone phosphate + NADH => Glycerol 3-phosphate + NAD; enzyme: Glycerol-3-phosphate dehydrogenase [NAD(+)], cytoplasmic (Gpd1)
2. Isotridecanoyl-CoA + Glycerol 3-phosphate => Coenzyme A + LysoPA(i-13:0/0:0); enzyme: Glycerol-3-phosphate acyltransferase

Proteins
Glycerol-3-phosphate dehydrogenase [NAD(+)], cytoplasmic (Gpd1, P13707); Glycerol-3-phosphate dehydrogenase [NAD(+)], cytoplasmic (Gpd1, Q5DTS5); 1-Acyl-sn-glycerol-3-phosphate acyltransferase epsilon (Agpat5, Q9D1E8); 1-acyl-sn-glycerol-3-phosphate acyltransferase epsilon (Agpat5, Q8CGN6); Phosphatidate cytidylyltransferase 2 (Cds2, Q99L43); Phosphatidate cytidylyltransferase 2 (Cds2, Q6NSU1); CDP-diacylglycerol--glycerol-3-phosphate 3-phosphatidyltransferase, mitochondrial (Pgs1, Q8BHF7); CDP-diacylglycerol--glycerol-3-phosphate 3-phosphatidyltransferase, mitochondrial (Pgs1, Q8R4R7); Phosphatidylglycerophosphatase and protein-tyrosine phosphatase 1 (Ptpmt1, Q66GT5); Phosphatidylglycerophosphatase and protein-tyrosine phosphatase 1 (Ptpmt1, Q9D622); Glycerol-3-phosphate acyltransferase; Cardiolipin synthase

Genes in the diagram
Gpam, Crls1

Metabolites
Coenzyme A; Cytidine monophosphate; Cytidine triphosphate; Dihydroxyacetone phosphate; Glycerol 3-phosphate; Hydrogen Ion; Isotridecanoyl-CoA; LysoPA(i-13:0/0:0); NAD; NADH; PG(16:0/16:0); Phosphate; Pyrophosphate; Water

References
PMID 3027100, PMID 3755721, PMID 3015943, PMID 1721057, PMID 16682971, PMID 16141072